A KEGG organism pathway
Organism: Streptococcus iniae ISET0901 (Prokaryotes > Bacteria > Bacilli > Streptococcus) (part 4 of 4)
The steps and any description are KEGG's general ones. This genome's genes are matched to them by orthology.

[Further reactions]
  Tetrahydrobiopterin <=> 7,8-Dihydrobiopterin. Tetrahydrobiopterin + NADP+ <=> 7,8-Dihydrobiopterin + NADPH + H+ (R11765, EC 1.5.1.3). Catalysed by dihydrofolate reductase: DQ08_05280.
  N-Acetylneuraminate <=> N-Acetyl-D-mannosamine. N-Acetylneuraminate <=> N-Acetyl-D-mannosamine + Pyruvate (R01811, EC 4.1.3.3). Catalysed by N-acetylneuraminate lyase: DQ08_09135.
  N-Acylsphingosine <=> Glucosylceramide. Glucosylceramide + H2O <=> D-Glucose + N-Acylsphingosine (R01498, EC 3.2.1.45). Catalysed by glucosylceramidase: DQ08_08755.
  Galactosylceramide <=> GM4. Galactosylceramide + N-Acetylneuraminate <=> GM4 + H2O (R04018, EC 3.2.1.18). Catalysed by sialidase-1: DQ08_09165.
  Propanoate <=> Propanoyl phosphate. ATP + Propanoate <=> ADP + Propanoyl phosphate (R01353, EC 2.7.2.1). Catalysed by acetate kinase: DQ08_00775.
  D-Galactosamine 6-phosphate <=> D-Tagatose 6-phosphate. D-Galactosamine 6-phosphate + H2O <=> D-Tagatose 6-phosphate + Ammonia (R08365, EC 3.5.99.-). Catalysed by D-galactosamine 6-phosphate deaminase/isomerase: agaS (DQ08_00275).
  D-Tagatose 6-phosphate <=> D-Tagatose 1,6-bisphosphate. D-Tagatose 6-phosphate + ATP <=> D-Tagatose 1,6-bisphosphate + ADP (R03236, EC 2.7.1.11). Catalysed by 6-phosphofructokinase 1: DQ08_04235.
  D-Tagatose 1,6-bisphosphate <=> D-Glyceraldehyde 3-phosphate. D-Tagatose 1,6-bisphosphate <=> Glycerone phosphate + D-Glyceraldehyde 3-phosphate (R01069, EC 4.1.2.40). Catalysed by tagatose 1,6-diphosphate aldolase: DQ08_00280.
  D-Tagatose 6-phosphate <=> D-Tagatose 1,6-bisphosphate. CTP + D-Tagatose 6-phosphate <=> CDP + D-Tagatose 1,6-bisphosphate (R03237, EC 2.7.1.11). Catalysed by 6-phosphofructokinase 1: DQ08_04235.
  D-Tagatose 6-phosphate <=> D-Tagatose 1,6-bisphosphate. UTP + D-Tagatose 6-phosphate <=> UDP + D-Tagatose 1,6-bisphosphate (R03238, EC 2.7.1.11). Catalysed by 6-phosphofructokinase 1: DQ08_04235.
  D-Tagatose 6-phosphate <=> D-Tagatose 1,6-bisphosphate. ITP + D-Tagatose 6-phosphate <=> IDP + D-Tagatose 1,6-bisphosphate (R03239, EC 2.7.1.11). Catalysed by 6-phosphofructokinase 1: DQ08_04235.
  myo-Inositol 4-phosphate <=> myo-Inositol. myo-Inositol 4-phosphate + H2O <=> myo-Inositol + Orthophosphate (R01186, EC 3.1.3.25). Catalysed by myo-inositol-1(or 4)-monophosphatase: DQ08_04425.
  Glycerone <=> Glycerone phosphate. Phosphoenolpyruvate + Glycerone <=> Pyruvate + Glycerone phosphate (R01012, EC 2.7.1.121). Catalysed by phosphoenolpyruvate---glycerone phosphotransferase subunit DhaK: DQ08_06660; phosphoenolpyruvate---glycerone phosphotransferase subunit DhaL: DQ08_06655; phosphoenolpyruvate---glycerone phosphotransferase subunit DhaM: DQ08_06650.
  3,4-Dihydroxymandelaldehyde <=> 3,4-Dihydroxyphenylethyleneglycol. 3,4-Dihydroxyphenylethyleneglycol + NAD+ <=> 3,4-Dihydroxymandelaldehyde + NADH + H+ (R04880, EC 1.1.1.1). Catalysed by acetaldehyde dehydrogenase / alcohol dehydrogenase: DQ08_00360, DQ08_01095; alcohol dehydrogenase, propanol-preferring: adhP.
  3'-Phosphoadenylyl sulfate <=> Adenylyl sulfate. 3'-Phosphoadenylyl sulfate + H2O <=> Adenylyl sulfate + Orthophosphate (R00508, EC 3.1.3.7). Catalysed by bifunctional oligoribonuclease and PAP phosphatase NrnA: DQ08_06060.
  Galactitol <=> Galactitol 1-phosphate. Galactitol + Protein N(pi)-phospho-L-histidine <=> Galactitol 1-phosphate + Protein histidine (R05570, EC 2.7.1.200). Catalysed by galactitol PTS system EIIC component: DQ08_09580.
  Lactose <=> alpha-D-Glucose + D-Galactose. Lactose + H2O <=> alpha-D-Glucose + D-Galactose (R01678, EC 3.2.1.23). Catalysed by beta-galactosidase: DQ08_08000.
  Raffinose <=> Sucrose. Raffinose + H2O <=> D-Galactose + Sucrose (R01103, EC 3.2.1.22). Catalysed by alpha-galactosidase: DQ08_02350.
  Raffinose <=> Melibiose. Raffinose + H2O <=> Melibiose + D-Fructose (R02410, EC 3.2.1.26). Catalysed by beta-fructofuranosidase: DQ08_08475.
  Melibiose <=> D-Glucose. Melibiose + H2O <=> D-Galactose + D-Glucose (R01101, EC 3.2.1.22). Catalysed by alpha-galactosidase: DQ08_02350.
  Stachyose <=> D-Gal alpha 1->6D-Gal alpha 1->6D-Glucose. Stachyose + H2O <=> D-Gal alpha 1->6D-Gal alpha 1->6D-Glucose + D-Fructose (R03635, EC 3.2.1.26). Catalysed by beta-fructofuranosidase: DQ08_08475.
  D-Gal alpha 1->6D-Gal alpha 1->6D-Glucose <=> D-Galactose. D-Gal alpha 1->6D-Gal alpha 1->6D-Glucose + H2O <=> D-Galactose + Melibiose (R05549, EC 3.2.1.22). Catalysed by alpha-galactosidase: DQ08_02350.
  Raffinose <=> Stachyose. Stachyose + H2O <=> Raffinose + D-Galactose (R03634, EC 3.2.1.22). Catalysed by alpha-galactosidase: DQ08_02350.
  sn-Glycerol 3-phosphate <=> Glycerone phosphate. sn-Glycerol 3-phosphate + NAD+ <=> Glycerone phosphate + NADH + H+ (R00842, EC 1.1.1.94). Catalysed by glycerol-3-phosphate dehydrogenase (NAD(P)+): DQ08_09380.
  sn-Glycerol 3-phosphate <=> Glycerone phosphate. sn-Glycerol 3-phosphate + NADP+ <=> Glycerone phosphate + NADPH + H+ (R00844, EC 1.1.1.94). Catalysed by glycerol-3-phosphate dehydrogenase (NAD(P)+): DQ08_09380.
  sn-Glycerol 3-phosphate <=> Glycerone phosphate. sn-Glycerol 3-phosphate + Oxygen <=> Glycerone phosphate + Hydrogen peroxide (R00846, EC 1.1.3.21). Catalysed by alpha-glycerophosphate oxidase: DQ08_07940.
  sn-Glycerol 3-phosphate <=> Glycerol. ATP + Glycerol <=> ADP + sn-Glycerol 3-phosphate (R00847, EC 2.7.1.30). Catalysed by glycerol kinase: glpK (DQ08_07945).
  sn-Glycerol 3-phosphate <=> 1-Acyl-sn-glycerol 3-phosphate. Acyl phosphate + sn-Glycerol 3-phosphate <=> 1-Acyl-sn-glycerol 3-phosphate + Orthophosphate (R12241, EC 2.3.1.275). Catalysed by acyl phosphate:glycerol-3-phosphate acyltransferase: DQ08_04150.
  1,2-Diacyl-sn-glycerol <=> Phosphatidate. ATP + 1,2-Diacyl-sn-glycerol <=> ADP + Phosphatidate (R02240, EC 2.7.1.107). Catalysed by diacylglycerol kinase (ATP): DQ08_05895.
  Diglucosyldiacylglycerol <=> Glycerophosphoglycoglycerolipid. Phosphatidylglycerol + Diglucosyldiacylglycerol <=> 1,2-Diacyl-sn-glycerol + Glycerophosphoglycoglycerolipid (R05081, EC 2.7.8.20). Catalysed by lipoteichoic acid synthase: DQ08_05605, DQ08_08540.
  1,2-Diacyl-sn-glycerol <=> 1,2-Diacyl-3-alpha-D-glucosyl-sn-glycerol. UDP-glucose + 1,2-Diacyl-sn-glycerol <=> UDP + 1,2-Diacyl-3-alpha-D-glucosyl-sn-glycerol (R10850, EC 2.4.1.337). Catalysed by 1,2-diacylglycerol 3-alpha-glucosyltransferase: DQ08_06720.
  1,2-Diacyl-3-alpha-D-glucosyl-sn-glycerol <=> alpha-Kojibiosyldiacylglycerol. UDP-glucose + 1,2-Diacyl-3-alpha-D-glucosyl-sn-glycerol <=> UDP + alpha-Kojibiosyldiacylglycerol (R05164, EC 2.4.1.208). Catalysed by 1,2-diacylglycerol-3-alpha-glucose alpha-1,2-glucosyltransferase: DQ08_06725.
  alpha-Kojibiosyldiacylglycerol <=> Glycerophosphoglycoglycerolipid. Phosphatidylglycerol + alpha-Kojibiosyldiacylglycerol <=> 1,2-Diacyl-sn-glycerol + Glycerophosphoglycoglycerolipid (R10849, EC 2.7.8.20). Catalysed by lipoteichoic acid synthase: DQ08_05605, DQ08_08540.
  N-Acetyl-D-glucosamine 6-phosphate <=> D-Glucosamine 6-phosphate. N-Acetyl-D-glucosamine 6-phosphate + H2O <=> D-Glucosamine 6-phosphate + Acetate (R02059, EC 3.5.1.25). Catalysed by N-acetylglucosamine-6-phosphate deacetylase: DQ08_07980.
  N-Acetyl-D-glucosamine 6-phosphate <=> N-Acetyl-D-mannosamine 6-phosphate (R02087, EC 5.1.3.9). Catalysed by N-acylglucosamine-6-phosphate 2-epimerase: DQ08_09160, DQ08_09190.
  Lactosylceramide <=> Globotriaosylceramide. H2O + Globotriaosylceramide <=> D-Galactose + Lactosylceramide (R05961, EC 3.2.1.22). Catalysed by alpha-galactosidase: DQ08_02350.
  Globotriaosylceramide <=> Globoside. H2O + Globoside <=> N-Acetyl-D-galactosamine + Globotriaosylceramide (R05963, EC 3.2.1.52). Catalysed by hexosaminidase: DQ08_01575.
  GM3 <=> GM2. GM2 + H2O <=> GM3 + N-Acetyl-D-galactosamine (R06004, EC 3.2.1.52). Catalysed by hexosaminidase: DQ08_01575.
  CDP-diacylglycerol <=> Phosphatidylglycerophosphate. CDP-diacylglycerol + sn-Glycerol 3-phosphate <=> CMP + Phosphatidylglycerophosphate (R01801, EC 2.7.8.5). Catalysed by CDP-diacylglycerol---glycerol-3-phosphate 3-phosphatidyltransferase: DQ08_10150.
  Cardiolipin <=> Phosphatidylglycerol. 2 Phosphatidylglycerol <=> Cardiolipin + Glycerol (R07390, EC 2.7.8.-). Catalysed by cardiolipin synthase A/B: DQ08_04560.
  D-Glucose 6-phosphate <=> D-Glucose. ATP + D-Glucose <=> ADP + D-Glucose 6-phosphate (R00299, EC 2.7.1.2). Catalysed by glucokinase: DQ08_02695.
  D-Glucose 6-phosphate <=> D-Fructose 6-phosphate (R00771, EC 5.3.1.9). Catalysed by glucose-6-phosphate isomerase: pgi.
  Lactosylceramide <=> Glucosylceramide. Lactosylceramide + H2O <=> Glucosylceramide + D-Galactose (R03355, EC 3.2.1.23). Catalysed by beta-galactosidase: DQ08_08000.
  Lactosylceramide sulfate <=> Gangliotriaosylceramide-II3 sulfate. Gangliotriaosylceramide-II3 sulfate + H2O <=> Lactosylceramide sulfate + N-Acetyl-D-galactosamine (R12963, EC 3.2.1.52). Catalysed by hexosaminidase: DQ08_01575.
  Cys-Gly <=> Glycine + L-Cysteine. Cys-Gly + H2O <=> L-Cysteine + Glycine (R00899, EC 3.4.11.2). Catalysed by aminopeptidase N: DQ08_04460.
  R-S-Cysteinylglycine <=> S-Substituted L-cysteine. R-S-Cysteinylglycine + H2O <=> S-Substituted L-cysteine + Glycine (R04951, EC 3.4.11.2). Catalysed by aminopeptidase N: DQ08_04460.
  Glutathione disulfide <=> Glutathione. 2 Glutathione + NADP+ <=> Glutathione disulfide + NADPH + H+ (R00115, EC 1.8.1.7). Catalysed by glutathione reductase (NADPH): DQ08_05575.
  Glutathione disulfide <=> Glutathione. Hydrogen peroxide + 2 Glutathione <=> Glutathione disulfide + 2 H2O (R00274, EC 1.11.1.9). Catalysed by glutathione peroxidase: DQ08_04845.
  4-Hydroxy-2-oxoglutarate <=> Glyoxylate. 4-Hydroxy-2-oxoglutarate <=> Pyruvate + Glyoxylate (R00470, EC 4.1.3.42). Catalysed by 2-dehydro-3-deoxyphosphogluconate aldolase / (4S)-4-hydroxy-2-oxoglutarate aldolase: DQ08_00990, DQ08_03220.
  L-Asparagine <=> L-Aspartate. ATP + L-Aspartate + Ammonia <=> AMP + Diphosphate + L-Asparagine (R00483, EC 6.3.1.1). Catalysed by aspartate--ammonia ligase: DQ08_02610.
  L-Asparagine <=> L-Aspartate. L-Asparagine + H2O <=> L-Aspartate + Ammonia (R00485, EC 3.5.1.1). Catalysed by L-asparaginase: DQ08_08380.
  ITP <=> IMP. ITP + H2O <=> IMP + Diphosphate (R00720, EC 3.6.1.66). Catalysed by XTP/dITP diphosphohydrolase: DQ08_07380.
  ITP <=> IDP. ATP + IDP <=> ADP + ITP (R00722, EC 2.7.4.6). Catalysed by nucleoside-diphosphate kinase: DQ08_03895.
  Ethanol <=> Acetaldehyde. Ethanol + NAD+ <=> Acetaldehyde + NADH + H+ (R00754, EC 1.1.1.1). Catalysed by acetaldehyde dehydrogenase / alcohol dehydrogenase: DQ08_00360, DQ08_01095; alcohol dehydrogenase, propanol-preferring: adhP.
  D-Ribose <=> D-Ribose 5-phosphate. ATP + D-Ribose <=> ADP + D-Ribose 5-phosphate (R01051, EC 2.7.1.15). Catalysed by ribokinase: DQ08_02635.
  ADP-ribose <=> D-Ribose 5-phosphate. ADP-ribose + H2O <=> AMP + D-Ribose 5-phosphate (R01054, EC 3.6.1.13, 3.6.1.-). Catalysed by ADP-ribose diphosphatase: DQ08_06995.
  Butanal <=> Butanoyl-CoA. Butanal + CoA + NAD+ <=> Butanoyl-CoA + NADH + H+ (R01172, EC 1.2.1.10). Catalysed by acetaldehyde dehydrogenase (acetylating): DQ08_01150; acetaldehyde dehydrogenase / alcohol dehydrogenase: DQ08_00360, DQ08_01095.
  L-Asparagine <=> 2-Oxosuccinamate. L-Asparagine + 2-Oxo acid <=> 2-Oxosuccinamate + L-Amino acid (R01346, EC 2.6.1.14). Catalysed by asparagine---oxo-acid transaminase: DQ08_06120.
  2-Oxosuccinamate <=> Oxaloacetate. 2-Oxosuccinamate + H2O <=> Oxaloacetate + Ammonia (R00348, EC 3.5.1.3). Catalysed by omega-amidase: DQ08_03090.
  Deoxycytidine <=> dCMP. dCMP + H2O <=> Deoxycytidine + Orthophosphate (R01664, EC 3.1.3.-). Catalysed by pyrimidine 5'-nucleotidase: DQ08_03950.
  Pyridoxal <=> Pyridoxamine. Pyridoxamine + H2O + Oxygen <=> Pyridoxal + Ammonia + Hydrogen peroxide (R01710, EC 1.4.3.5). Catalysed by pyridoxamine 5'-phosphate oxidase: DQ08_00595.
  Pyridoxal <=> Pyridoxine. Pyridoxine + Oxygen <=> Pyridoxal + Hydrogen peroxide (R01711, EC 1.4.3.5). Catalysed by pyridoxamine 5'-phosphate oxidase: DQ08_00595.
  (R)-S-Lactoylglutathione <=> (R)-Lactate. (R)-S-Lactoylglutathione + H2O <=> Glutathione + (R)-Lactate (R01736, EC 3.1.2.6). Catalysed by hydroxyacylglutathione hydrolase: DQ08_06130.
  D-Mannitol 1-phosphate <=> D-Fructose 6-phosphate. D-Mannitol 1-phosphate + NAD+ <=> D-Fructose 6-phosphate + NADH + H+ (R00758, EC 1.1.1.17). Catalysed by mannitol-1-phosphate 5-dehydrogenase: DQ08_04270.
  Nicotinamide-beta-riboside <=> Nicotinamide. Nicotinamide-beta-riboside + Orthophosphate <=> Nicotinamide + alpha-D-Ribose 1-phosphate (R02294, EC 2.4.2.1). Catalysed by purine-nucleoside phosphorylase: DQ08_03995; purine-nucleoside phosphorylase: DQ08_04000.
  Nicotinamide D-ribonucleotide <=> NAD+. NAD+ + H2O <=> AMP + Nicotinamide D-ribonucleotide (R00103, EC 3.6.1.22). Catalysed by NAD+ diphosphatase: DQ08_10040.
  Nicotinamide D-ribonucleotide <=> NAD+. ATP + Nicotinamide D-ribonucleotide <=> Diphosphate + NAD+ (R00137, EC 2.7.7.18). Catalysed by nicotinate-nucleotide adenylyltransferase: nadD.
  Deoxycytidine <=> Deoxyuridine. Deoxycytidine + H2O <=> Deoxyuridine + Ammonia (R02485, EC 3.5.4.5). Catalysed by cytidine deaminase: DQ08_04500.
  Deoxyuridine <=> dUMP. ATP + Deoxyuridine <=> ADP + dUMP (R02099, EC 2.7.1.21). Catalysed by thymidine kinase: DQ08_04935.
  Deoxyuridine <=> dUMP. dUMP + H2O <=> Deoxyuridine + Orthophosphate (R02102, EC 3.1.3.-). Catalysed by pyrimidine 5'-nucleotidase: DQ08_03950.
  Deoxyuridine <=> Uracil. Deoxyuridine + Orthophosphate <=> Uracil + 2-Deoxy-D-ribose 1-phosphate (R02484, EC 2.4.2.2, 2.4.2.1). Catalysed by pyrimidine-nucleoside phosphorylase: deoA; purine-nucleoside phosphorylase: DQ08_03995; purine-nucleoside phosphorylase: DQ08_04000.
  (R)-S-Lactoylglutathione <=> Methylglyoxal. (R)-S-Lactoylglutathione <=> Glutathione + Methylglyoxal (R02530, EC 4.4.1.5). Catalysed by lactoylglutathione lyase: DQ08_06485, DQ08_06755, DQ08_07105.
  Mannitol <=> D-Mannitol 1-phosphate. Protein N(pi)-phospho-L-histidine + Mannitol <=> Protein histidine + D-Mannitol 1-phosphate (R02704, EC 2.7.1.197). Catalysed by mannitol PTS system EIIA component: DQ08_04265; mannitol PTS system EIICBA or EIICB component: DQ08_04255.
  beta-D-Fructose 6-phosphate <=> alpha-D-Glucose 6-phosphate. alpha-D-Glucose 6-phosphate <=> beta-D-Fructose 6-phosphate (R02740, EC 5.3.1.9). Catalysed by glucose-6-phosphate isomerase: pgi.
  2-Deoxy-D-ribose 1-phosphate <=> 2-Deoxy-D-ribose 5-phosphate (R02749, EC 5.4.2.7). Catalysed by phosphopentomutase: DQ08_03985.
  2-Deoxy-D-ribose 5-phosphate <=> D-Glyceraldehyde 3-phosphate. 2-Deoxy-D-ribose 5-phosphate <=> D-Glyceraldehyde 3-phosphate + Acetaldehyde (R01066, EC 4.1.2.4). Catalysed by deoxyribose-phosphate aldolase: DQ08_04495.
  2-Deoxy-D-ribose 5-phosphate <=> Deoxyribose. 2-Deoxy-D-ribose 5-phosphate + ADP <=> Deoxyribose + ATP (R02750, EC 2.7.1.15). Catalysed by ribokinase: DQ08_02635.
  3-Oxoacyl-[acyl-carrier protein] <=> (3R)-3-Hydroxyacyl-[acyl-carrier protein]. (3R)-3-Hydroxyacyl-[acyl-carrier protein] + NADP+ <=> 3-Oxoacyl-[acyl-carrier protein] + NADPH + H+ (R02767, EC 1.1.1.100). Catalysed by 3-oxoacyl-[acyl-carrier protein] reductase: fabG, DQ08_08205.
  (3R)-3-Hydroxyacyl-[acyl-carrier protein] <=> trans-2,3-Dehydroacyl-[acyl-carrier protein]. (3R)-3-Hydroxyacyl-[acyl-carrier protein] <=> trans-2,3-Dehydroacyl-[acyl-carrier protein] + H2O (R10208, EC 4.2.1.59). Catalysed by 3-hydroxyacyl-[acyl-carrier-protein] dehydratase: DQ08_08190.
  UDP-N-acetylmuramoyl-L-alanine <=> UDP-N-acetylmuramoyl-L-alanyl-D-glutamate. ATP + UDP-N-acetylmuramoyl-L-alanine + D-Glutamate <=> ADP + Orthophosphate + UDP-N-acetylmuramoyl-L-alanyl-D-glutamate (R02783, EC 6.3.2.9). Catalysed by UDP-N-acetylmuramoylalanine--D-glutamate ligase: murD (DQ08_02720).
  UDP-N-acetylmuramoyl-L-alanyl-D-glutamate <=> UDP-N-acetylmuramoyl-L-alanyl-gamma-D-glutamyl-L-lysine. ATP + UDP-N-acetylmuramoyl-L-alanyl-D-glutamate + L-Lysine <=> ADP + Orthophosphate + UDP-N-acetylmuramoyl-L-alanyl-gamma-D-glutamyl-L-lysine (R02786, EC 6.3.2.7). Catalysed by UDP-N-acetylmuramoyl-L-alanyl-D-glutamate-L-lysine ligase: DQ08_07240.
  UDP-N-acetylmuramoyl-L-alanyl-gamma-D-glutamyl-L-lysine <=> UDPMurNAc(oyl-L-Ala-D-gamma-Glu-L-Lys-D-Ala-D-Ala). ATP + UDP-N-acetylmuramoyl-L-alanyl-gamma-D-glutamyl-L-lysine + D-Alanyl-D-alanine <=> ADP + Orthophosphate + UDPMurNAc(oyl-L-Ala-D-gamma-Glu-L-Lys-D-Ala-D-Ala) (R04573, EC 6.3.2.10). Catalysed by UDP-N-acetylmuramoyl-tripeptide--D-alanyl-D-alanine ligase: DQ08_02920.
  UDPMurNAc(oyl-L-Ala-D-gamma-Glu-L-Lys-D-Ala-D-Ala) <=> MurAc(oyl-L-Ala-D-gamma-Glu-L-Lys-D-Ala-D-Ala)-diphospho-undecaprenol. UDPMurNAc(oyl-L-Ala-D-gamma-Glu-L-Lys-D-Ala-D-Ala) + di-trans,poly-cis-Undecaprenyl phosphate <=> UMP + MurAc(oyl-L-Ala-D-gamma-Glu-L-Lys-D-Ala-D-Ala)-diphospho-undecaprenol (R05629, EC 2.7.8.13). Catalysed by phospho-N-acetylmuramoyl-pentapeptide-transferase: DQ08_07870.
  MurAc(oyl-L-Ala-D-gamma-Glu-L-Lys-D-Ala-D-Ala)-diphospho-undecaprenol <=> Undecaprenyl-diphospho-N-acetylmuramoyl-(N-acetylglucosamine)-L-alanyl-gamma-D-glutamyl-L-lysyl-D-alanyl-D-alanine. MurAc(oyl-L-Ala-D-gamma-Glu-L-Lys-D-Ala-D-Ala)-diphospho-undecaprenol + UDP-N-acetyl-alpha-D-glucosamine <=> Undecaprenyl-diphospho-N-acetylmuramoyl-(N-acetylglucosamine)-L-alanyl-gamma-D-glutamyl-L-lysyl-D-alanyl-D-alanine + UDP (R05662, EC 2.4.1.227). Catalysed by UDP-N-acetylglucosamine--N-acetylmuramyl-(pentapeptide) pyrophosphoryl-undecaprenol N-acetylglucosamine transferase: DQ08_02725.
  Undecaprenyl-diphospho-N-acetylmuramoyl-(N-acetylglucosamine)-L-alanyl-gamma-D-glutamyl-L-lysyl-D-alanyl-D-alanine <=> Undecaprenyl-diphospho-N-acetylmuramoyl-(N-acetylglucosamine)-L-alanyl-D-isoglutaminyl-L-lysyl-D-alanyl-D-alanine. ATP + Undecaprenyl-diphospho-N-acetylmuramoyl-(N-acetylglucosamine)-L-alanyl-gamma-D-glutamyl-L-lysyl-D-alanyl-D-alanine + Ammonia <=> ADP + Orthophosphate + Undecaprenyl-diphospho-N-acetylmuramoyl-(N-acetylglucosamine)-L-alanyl-D-isoglutaminyl-L-lysyl-D-alanyl-D-alanine (R05030, EC 6.3.5.13). Catalysed by lipid II isoglutaminyl synthase (glutamine-hydrolysing): DQ08_03800; lipid II isoglutaminyl synthase (glutamine-hydrolysing): DQ08_03805.
  Undecaprenyl-diphospho-N-acetylmuramoyl-(N-acetylglucosamine)-L-alanyl-gamma-D-glutamyl-L-lysyl-D-alanyl-D-alanine <=> Undecaprenyl-diphospho-N-acetylmuramoyl-(N-acetylglucosamine)-L-alanyl-gamma-D-glutamyl-L-lysyl-(L-alanyl)-D-alanyl-D-alanine. L-Alanyl-tRNA + Undecaprenyl-diphospho-N-acetylmuramoyl-(N-acetylglucosamine)-L-alanyl-gamma-D-glutamyl-L-lysyl-D-alanyl-D-alanine <=> tRNA(Ala) + Undecaprenyl-diphospho-N-acetylmuramoyl-(N-acetylglucosamine)-L-alanyl-gamma-D-glutamyl-L-lysyl-(L-alanyl)-D-alanyl-D-alanine (R08779, EC 2.3.2.10). Catalysed by serine/alanine adding enzyme: DQ08_00640, DQ08_06195.
  Undecaprenyl-diphospho-N-acetylmuramoyl-(N-acetylglucosamine)-L-alanyl-gamma-D-glutamyl-L-lysyl-(L-alanyl)-D-alanyl-D-alanine <=> Undecaprenyl-diphospho-N-acetylmuramoyl-(N-acetylglucosamine)-L-alanyl-gamma-D-glutamyl-L-lysyl-(L-alanyl-L-alanyl)-D-alanyl-D-alanine. L-Alanyl-tRNA + Undecaprenyl-diphospho-N-acetylmuramoyl-(N-acetylglucosamine)-L-alanyl-gamma-D-glutamyl-L-lysyl-(L-alanyl)-D-alanyl-D-alanine <=> tRNA(Ala) + Undecaprenyl-diphospho-N-acetylmuramoyl-(N-acetylglucosamine)-L-alanyl-gamma-D-glutamyl-L-lysyl-(L-alanyl-L-alanyl)-D-alanyl-D-alanine (R08780, EC 2.3.2.-). Catalysed by alanine adding enzyme: DQ08_06200.
  XTP <=> Xanthosine 5'-phosphate. XTP + H2O <=> Xanthosine 5'-phosphate + Diphosphate (R02720, EC 3.6.1.66). Catalysed by XTP/dITP diphosphohydrolase: DQ08_07380.
  Pantetheine <=> Pantetheine 4'-phosphate. ATP + Pantetheine <=> ADP + Pantetheine 4'-phosphate (R02971, EC 2.7.1.33). Catalysed by type I pantothenate kinase: DQ08_04480.
  3-Mercaptolactate <=> Mercaptopyruvate. 3-Mercaptolactate + NAD+ <=> Mercaptopyruvate + NADH + H+ (R03104, EC 1.1.1.27). Catalysed by L-lactate dehydrogenase: DQ08_04890, DQ08_05580.
  UDP-N-acetylmuramoyl-L-alanine <=> UDP-N-acetylmuramate. ATP + UDP-N-acetylmuramate + L-Alanine <=> ADP + Orthophosphate + UDP-N-acetylmuramoyl-L-alanine (R03193, EC 6.3.2.8). Catalysed by UDP-N-acetylmuramate--alanine ligase: DQ08_07440.
  2',3'-Cyclic AMP <=> 3'-AMP. 2',3'-Cyclic AMP + H2O <=> 3'-AMP (R03537, EC 3.1.4.16). Catalysed by 2',3'-cyclic-nucleotide 2'-phosphodiesterase / 3'-nucleotidase: cpdB (DQ08_01360).
  3'-AMP <=> Adenosine. 3'-AMP + H2O <=> Adenosine + Orthophosphate (R01562, EC 3.1.3.6). Catalysed by 2',3'-cyclic-nucleotide 2'-phosphodiesterase / 3'-nucleotidase: cpdB.
  2',3'-Cyclic UMP <=> 3'-UMP. 2',3'-Cyclic UMP + H2O <=> 3'-UMP (R03538, EC 3.1.4.16). Catalysed by 2',3'-cyclic-nucleotide 2'-phosphodiesterase / 3'-nucleotidase: cpdB.
  3'-UMP <=> Uridine. 3'-UMP + H2O <=> Uridine + Orthophosphate (R01877, EC 3.1.3.6). Catalysed by 2',3'-cyclic-nucleotide 2'-phosphodiesterase / 3'-nucleotidase: cpdB.
  Carbamate <=> Carbamoyl phosphate. ATP + Carbamate <=> ADP + Carbamoyl phosphate (R01395, EC 2.7.2.2). Catalysed by carbamate kinase: DQ08_02600, DQ08_09075.
  L-Selenocysteine <=> L-Alanine + Hydrogen selenide. L-Selenocysteine + Reduced acceptor <=> Hydrogen selenide + L-Alanine + Acceptor (R03599, EC 4.4.1.16). Catalysed by cysteine desulfurase / selenocysteine lyase: DQ08_02050.
  Glutaminyl-tRNA <=> L-Glutamyl-tRNA(Gln). Glutaminyl-tRNA + L-Glutamate + Orthophosphate + ADP <=> L-Glutamyl-tRNA(Gln) + L-Glutamine + ATP + H2O (R03905, EC 6.3.5.7). Catalysed by aspartyl-tRNA(Asn)/glutamyl-tRNA(Gln) amidotransferase subunit A: gatA (DQ08_08300); aspartyl-tRNA(Asn)/glutamyl-tRNA(Gln) amidotransferase subunit B: DQ08_08295; aspartyl-tRNA(Asn)/glutamyl-tRNA(Gln) amidotransferase subunit C: DQ08_08305.
  L-Glutamyl-tRNA(Gln) <=> L-Glutamate. ATP + L-Glutamate + tRNA(Gln) <=> AMP + Diphosphate + L-Glutamyl-tRNA(Gln) (R03651, EC 6.1.1.24). Catalysed by nondiscriminating glutamyl-tRNA synthetase: DQ08_09290.
  2',3'-Cyclic CMP <=> 3'-CMP. 2',3'-Cyclic CMP + H2O <=> 3'-CMP (R03929, EC 3.1.4.16). Catalysed by 2',3'-cyclic-nucleotide 2'-phosphodiesterase / 3'-nucleotidase: cpdB.
  3'-CMP <=> Cytidine. 3'-CMP + H2O <=> Cytidine + Orthophosphate (R02370, EC 3.1.3.6). Catalysed by 2',3'-cyclic-nucleotide 2'-phosphodiesterase / 3'-nucleotidase: cpdB.
  Globoside <=> alpha-D-Galactosyl-(1->4)-beta-D-galactosyl-(1->4)-beta-D-glucosyl-(1<->1)-ceramide. alpha-D-Galactosyl-(1->4)-beta-D-galactosyl-(1->4)-beta-D-glucosyl-(1<->1)-ceramide + N-Acetyl-D-galactosamine <=> Globoside + H2O (R04184, EC 3.2.1.52). Catalysed by hexosaminidase: DQ08_01575.
  alpha-D-Galactosyl-(1->4)-beta-D-galactosyl-(1->4)-beta-D-glucosyl-(1<->1)-ceramide <=> Lactosylceramide. alpha-D-Galactosyl-(1->4)-beta-D-galactosyl-(1->4)-beta-D-glucosyl-(1<->1)-ceramide + H2O <=> D-Galactose + Lactosylceramide (R03618, EC 3.2.1.22). Catalysed by alpha-galactosidase: DQ08_02350.
  N-Acetyl-D-galactosaminyl-(N-acetylneuraminyl)-D-galactosyl-D-glucosylceramide <=> GM3. N-Acetyl-D-galactosaminyl-(N-acetylneuraminyl)-D-galactosyl-D-glucosylceramide + H2O <=> GM3 + N-Acetyl-D-galactosamine (R04586, EC 3.2.1.52). Catalysed by hexosaminidase: DQ08_01575.
  GM3 <=> Lactosylceramide. Lactosylceramide + N-Acetylneuraminate <=> GM3 + H2O (R03491, EC 3.2.1.18). Catalysed by sialidase-1: DQ08_09165.
  L-Selenocystathionine <=> Selenohomocysteine. L-Selenocystathionine + H2O <=> Selenohomocysteine + Ammonia + Pyruvate (R04941, EC 4.4.1.13). Catalysed by cysteine-S-conjugate beta-lyase: DQ08_09650.
  L-Selenomethionine <=> Selenomethionyl-tRNA(Met). ATP + L-Selenomethionine + tRNA(Met) <=> AMP + Diphosphate + Selenomethionyl-tRNA(Met) (R04773, EC 6.1.1.10). Catalysed by methionyl-tRNA synthetase: DQ08_07045.
  GA2 <=> Lactosylceramide. GA2 + H2O <=> Lactosylceramide + N-Acetyl-D-galactosamine (R03492, EC 3.2.1.52). Catalysed by hexosaminidase: DQ08_01575.
  2',3'-Cyclic GMP <=> Guanosine 3'-phosphate. 2',3'-Cyclic GMP + H2O <=> Guanosine 3'-phosphate (R05135, EC 3.1.4.16). Catalysed by 2',3'-cyclic-nucleotide 2'-phosphodiesterase / 3'-nucleotidase: cpdB.
  Guanosine 3'-phosphate <=> Guanosine. Guanosine 3'-phosphate + H2O <=> Guanosine + Orthophosphate (R02148, EC 3.1.3.6). Catalysed by 2',3'-cyclic-nucleotide 2'-phosphodiesterase / 3'-nucleotidase: cpdB.
  trans-3-Chloroallyl aldehyde <=> trans-3-Chloro-2-propene-1-ol. trans-3-Chloro-2-propene-1-ol + NAD+ <=> trans-3-Chloroallyl aldehyde + NADH + H+ (R05233, EC 1.1.1.1). Catalysed by acetaldehyde dehydrogenase / alcohol dehydrogenase: DQ08_00360, DQ08_01095; alcohol dehydrogenase, propanol-preferring: adhP.
  cis-3-Chloroallyl aldehyde <=> cis-3-Chloro-2-propene-1-ol. cis-3-Chloro-2-propene-1-ol + NAD+ <=> cis-3-Chloroallyl aldehyde + NADH + H+ (R05234, EC 1.1.1.1). Catalysed by acetaldehyde dehydrogenase / alcohol dehydrogenase: DQ08_00360, DQ08_01095; alcohol dehydrogenase, propanol-preferring: adhP.
  (R)-Lipoate <=> Lipoyl-AMP. ATP + (R)-Lipoate <=> Diphosphate + Lipoyl-AMP (R07770, EC 6.3.1.20). Catalysed by lipoate---protein ligase: DQ08_03795.
  N-Acetyl-D-galactosamine <=> N-Acetyl-D-galactosamine 6-phosphate. N-Acetyl-D-galactosamine + Protein N(pi)-phospho-L-histidine <=> N-Acetyl-D-galactosamine 6-phosphate + Protein histidine (R08366, EC 2.7.1.-). Catalysed by N-acetylgalactosamine PTS system EIIA component: DQ08_01010; N-acetylgalactosamine PTS system EIIB component: DQ08_01020; N-acetylgalactosamine PTS system EIIC component: DQ08_01025; N-acetylgalactosamine PTS system EIID component: DQ08_01030.
  D-Galactosamine <=> D-Galactosamine 6-phosphate. D-Galactosamine + Protein N(pi)-phospho-L-histidine <=> D-Galactosamine 6-phosphate + Protein histidine (R08367, EC 2.7.1.-). Catalysed by N-acetylgalactosamine PTS system EIIA component: DQ08_01010.
  scyllo-Inositol <=> 2,4,6/3,5-Pentahydroxycyclohexanone. scyllo-Inositol + NADP+ <=> 2,4,6/3,5-Pentahydroxycyclohexanone + NADPH + H+ (R09954, EC 1.1.1.-). Catalysed by scyllo-inositol 2-dehydrogenase (NADP+): DQ08_07005.
  Maltose 6'-phosphate <=> Maltose. Maltose 6'-phosphate + H2O <=> Maltose + Orthophosphate (R10486, EC 3.1.3.90). Catalysed by maltose 6'-phosphate phosphatase: DQ08_01345.
  L-Allothreonine <=> L-2-Amino-3-oxobutanoic acid. L-Allothreonine + NADP+ <=> L-2-Amino-3-oxobutanoic acid + NADPH + H+ (R10851, EC 1.1.1.381). Catalysed by 3-hydroxy acid dehydrogenase / malonic semialdehyde reductase: DQ08_05010.
  (S)-2-Aminobutanoate <=> 2-Oxobutanoate. (S)-2-Aminobutanoate + 2-Oxoglutarate <=> 2-Oxobutanoate + L-Glutamate (R10991, EC 2.6.1.42). Catalysed by branched-chain amino acid aminotransferase: DQ08_04175.
  (R)-Lipoate <=> Enzyme N6-(lipoyl)lysine. ATP + (R)-Lipoate + [Lipoyl-carrier protein]-L-lysine <=> Protein N6-(lipoyl)lysine + AMP + Diphosphate (R11143, EC 6.3.1.20). Catalysed by lipoate---protein ligase: DQ08_03795.
  Acyl-[acyl-carrier protein] <=> Acyl phosphate. Acyl-[acyl-carrier protein] + Orthophosphate <=> Acyl phosphate + Acyl-carrier protein (R12240, EC 2.3.1.274). Catalysed by phosphate acyltransferase: DQ08_00255.
  (R)-Lipoate <=> Lipoylprotein. ATP + (R)-Lipoate + Glycine cleavage system H <=> Lipoylprotein + AMP + Diphosphate (R12433, EC 6.3.1.20). Catalysed by lipoate---protein ligase: DQ08_03795.
  Dihydrolipoate <=> Dihydrolipoyl-AMP. ATP + Dihydrolipoate <=> Dihydrolipoyl-AMP + Diphosphate (R12434). Catalysed by lipoate---protein ligase: DQ08_03795.
  Acyl-[acyl-carrier protein] + Malonyl-[acyl-carrier protein] <=> 3-Oxoacyl-[acyl-carrier protein] + CO2 + Acyl-carrier protein (R02768, EC 2.3.1.179). Catalysed by 3-oxoacyl-[acyl-carrier-protein] synthase II: DQ08_08200.

[Other genes on the map]
  DQ08_02905: penicillin-binding protein [K00687]
  DQ08_05860: ATP synthase F0F1 subunit A [K02108]
  DQ08_05855: ATP synthase F0F1 subunit B [K02109]
  DQ08_05865: ATP F0F1 synthase subunit C [K02110]
  DQ08_05845: ATP F0F1 synthase subunit alpha [K02111; EC 7.1.2.2, 7.2.2.1]
  DQ08_05835: ATP synthase subunit beta [K02112; EC 7.1.2.2, 7.2.2.1]
  DQ08_05850: ATP synthase F0F1 subunit delta [K02113]
  DQ08_05830: ATP synthase F0F1 subunit epsilon [K02114]
  DQ08_05840: ATP synthase F0F1 subunit gamma [K02115]
  DQ08_03020: glucosamine-6-phosphate deaminase [K02564; EC 3.5.99.6]
  DQ08_00715: transglycosylase [K03693]
  DQ08_00660: NADH dehydrogenase [K03885; EC 1.6.5.9]
  DQ08_07815: penicillin-binding protein [K05366; EC 2.4.99.28, 3.4.16.4]
  DQ08_02080: peptidase M15 [K07258; EC 3.4.16.4]
  DQ08_02085: peptidase M15 [K07258; EC 3.4.16.4]
  DQ08_08170: D-alanyl-D-alanine carboxypeptidase [K07260; EC 3.4.17.14]
  DQ08_08265: D-alanyl-D-alanine carboxypeptidase [K07260; EC 3.4.17.14]
  DQ08_03095: aspartate aminotransferase [K08969; EC 2.6.1.117]
  DQ08_07875: penicillin-binding protein [K12556]

This pathway is Metabolic pathways - Streptococcus iniae ISET0901.
KEGG pathway siq01100

[Modules complete in this genome]
  Serine biosynthesis, glycerate-3P => serine (M00020)
  Cysteine biosynthesis, serine => cysteine (M00021)
  C10-C20 isoprenoid biosynthesis, bacteria (M00364)
  Adenine ribonucleotide biosynthesis, IMP => ADP,ATP (M00049)
  Guanine ribonucleotide biosynthesis, IMP => GDP,GTP (M00050)
  Pyrimidine ribonucleotide biosynthesis, UMP => UDP/UTP,CDP/CTP (M00052)
  beta-Oxidation, acyl-CoA synthesis (M00086)
  C1-unit interconversion, prokaryotes (M00140)
  Histidine degradation, histidine => N-formiminoglutamate => glutamate (M00045)
  Glycolysis, core module involving three-carbon compounds (M00002)
  Gluconeogenesis, oxaloacetate => fructose-6P (M00003)
  PRPP biosynthesis, ribose-5P => PRPP (M00005)
  Glycolysis (Embden-Meyerhof pathway), glucose => pyruvate (M00001)
  Pentose phosphate pathway, non-oxidative phase, fructose-6P => ribose-5P (M00007)
  Proline biosynthesis, glutamate => proline (M00015)
  Coenzyme A biosynthesis, pantothenate => CoA (M00120)
  UDP-Glc biosynthesis, Glc => UDP-Glc (M00549)
  Ascorbate degradation, ascorbate => D-xylulose-5P (M00550)
  UDP-Gal biosynthesis, Gal => UDP-Gal (M00554)
  F-type ATPase, prokaryotes and chloroplasts (M00157)
  Phosphate acetyltransferase-acetate kinase pathway, acetyl-CoA => acetate (M00579)
  Fatty acid biosynthesis, initiation (M00082)
  Fatty acid biosynthesis, elongation (M00083)
  Pyruvate oxidation, pyruvate => acetyl-CoA (M00307)
  Arginine biosynthesis, ornithine => arginine (M00844)
  Glycogen degradation, glycogen => glucose-6P (M00855)
  dTDP-L-Rha biosynthesis, Glc-1P => dTDP-L-Rha (M00793)
  Glycogen biosynthesis, glucose-1P => glycogen/starch (M00854)
  UDP-GlcNAc biosynthesis, prokaryotes, Fru-6P => UDP-GlcNAc (M00909)
  UDP-MurNAc biosynthesis, Fru-6P => UDP-MurNAc (M00995)

[Related pathways]
  Glycolysis / Gluconeogenesis; Citrate cycle (TCA cycle); Pentose phosphate pathway; Pentose and glucuronate interconversions; Fructose and mannose metabolism; Galactose metabolism; Ascorbate and aldarate metabolism; Fatty acid biosynthesis; Fatty acid degradation; Oxidative phosphorylation; Arginine biosynthesis; Purine metabolism; Pyrimidine metabolism; Alanine, aspartate and glutamate metabolism; Glycine, serine and threonine metabolism; Monobactam biosynthesis; Cysteine and methionine metabolism; Valine, leucine and isoleucine degradation; Valine, leucine and isoleucine biosynthesis; Lysine biosynthesis; Lysine degradation; Arginine and proline metabolism; Carbapenem biosynthesis; Histidine metabolism; Tyrosine metabolism; Phenylalanine metabolism; Benzoate degradation; Tryptophan metabolism; Phenylalanine, tyrosine and tryptophan biosynthesis; Taurine and hypotaurine metabolism; Selenocompound metabolism; Cyanoamino acid metabolism; D-Amino acid metabolism; Glutathione metabolism; Starch and sucrose metabolism; Other glycan degradation; Amino sugar and nucleotide sugar metabolism; Streptomycin biosynthesis; Polyketide sugar unit biosynthesis; Acarbose and validamycin biosynthesis; O-Antigen nucleotide sugar biosynthesis; O-Antigen repeat unit biosynthesis; Exopolysaccharide biosynthesis; Peptidoglycan biosynthesis; Teichoic acid biosynthesis; Glycerolipid metabolism; Inositol phosphate metabolism; Glycerophospholipid metabolism; alpha-Linolenic acid metabolism; Sphingolipid metabolism; Pyruvate metabolism; Chloroalkane and chloroalkene degradation; Naphthalene degradation; Aminobenzoate degradation; Glyoxylate and dicarboxylate metabolism; Propanoate metabolism; Styrene degradation; Butanoate metabolism; One carbon pool by folate; Methane metabolism; Carbon fixation by Calvin cycle; Other carbon fixation pathways; Thiamine metabolism; Riboflavin metabolism; Vitamin B6 metabolism; Nicotinate and nicotinamide metabolism; Pantothenate and CoA biosynthesis; Biotin metabolism; Lipoic acid metabolism; Folate biosynthesis; Terpenoid backbone biosynthesis; Pinene, camphor and geraniol degradation; Nitrogen metabolism; Sulfur metabolism
